One subsystem of Model Exported from COBRA Toolbox (hongzhonglu/yeast_GEM_multi_omics_analysis), a genome-scale metabolic model of Saccharomyces cerevisiae S288C: 8 reactions.

reaction | equation | compartment | EC | gene rule | PMID
1-phosphatidyl-1D-myo-inositol (1-16:0, 2-16:1) transport, ER membrane-nucleus | 1-phosphatidyl-1D-myo-inositol (1-16:0, 2-16:1) (s_3118) <=> 1-phosphatidyl-1D-myo-inositol (1-16:0, 2-16:1) (s_3376) | cytoplasm | - | - | -
1-phosphatidyl-1D-myo-inositol (1-16:1, 2-16:1) transport, ER membrane-nucleus | 1-phosphatidyl-1D-myo-inositol (1-16:1, 2-16:1) (s_3119) <=> 1-phosphatidyl-1D-myo-inositol (1-16:1, 2-16:1) (s_3378) | cytoplasm | - | - | -
1-phosphatidyl-1D-myo-inositol (1-18:0, 2-16:1) transport, ER membrane-nucleus | 1-phosphatidyl-1D-myo-inositol (1-18:0, 2-16:1) (s_3120) <=> 1-phosphatidyl-1D-myo-inositol (1-18:0, 2-16:1) (s_3380) | cytoplasm | - | - | -
1-phosphatidyl-1D-myo-inositol (1-18:1, 2-16:1) transport, ER membrane-nucleus | 1-phosphatidyl-1D-myo-inositol (1-18:1, 2-16:1) (s_3121) <=> 1-phosphatidyl-1D-myo-inositol (1-18:1, 2-16:1) (s_3382) | cytoplasm | - | - | -
1-phosphatidyl-1D-myo-inositol (1-16:0, 2-18:1) transport, ER membrane-nucleus | 1-phosphatidyl-1D-myo-inositol (1-16:0, 2-18:1) (s_3122) <=> 1-phosphatidyl-1D-myo-inositol (1-16:0, 2-18:1) (s_3384) | cytoplasm | - | - | -
1-phosphatidyl-1D-myo-inositol (1-16:1, 2-18:1) transport, ER membrane-nucleus | 1-phosphatidyl-1D-myo-inositol (1-16:1, 2-18:1) (s_3123) <=> 1-phosphatidyl-1D-myo-inositol (1-16:1, 2-18:1) (s_3386) | cytoplasm | - | - | -
1-phosphatidyl-1D-myo-inositol (1-18:0, 2-18:1) transport, ER membrane-nucleus | 1-phosphatidyl-1D-myo-inositol (1-18:0, 2-18:1) (s_3124) <=> 1-phosphatidyl-1D-myo-inositol (1-18:0, 2-18:1) (s_3388) | cytoplasm | - | - | -
1-phosphatidyl-1D-myo-inositol (1-18:1, 2-18:1) transport, ER membrane-nucleus | 1-phosphatidyl-1D-myo-inositol (1-18:1, 2-18:1) (s_3125) <=> 1-phosphatidyl-1D-myo-inositol (1-18:1, 2-18:1) (s_3390) | cytoplasm | - | - | -

Subsystem: Transport [erm, n]